Generated by homology with MetaCyc database (JunGeng/Microbiota-D3): pyruvate fermentation to butanoate
Organism: Streptococcus anginosus C238
3 reactions and 4 genes.

1. acetyl-CoA C-acetyltransferase;acetoacetyl-CoA thiolase;acetyl-CoA acetyltransferase;acetoacetyl-CoA beta-ketothiolase (ACETYL-COA-ACETYLTRANSFER-RXN), EC 2.3.1.9
   2 acetyl-CoA ⇌ acetoacetyl-CoA + CoA  (system)
   Genes: WP_003036837.1 or WP_020999438.1
   Rhea 21039; KEGG R00238

2. (S)-3-hydroxybutyryl-CoA dehydrogenase;hydroxybutyryl-coA dehydrogenase;(S)-3-hydroxybutanoyl-CoA dehydrogeanse (RXN-11662), EC 1.1.1.35
   NAD+ + (S)-3-hydroxybutanoyl-CoA ⇌ acetoacetyl-CoA + NADH + H+  (system)
   Genes: WP_041791138.1
   Rhea 30802; KEGG R01975

3. crotonyl-CoA hydratase;(S)-3-hydroxybutanoyl-CoA hydratase;crotonase;(S)-3-hydroxybutanoyl-CoA hydro-lyase (crotonoyl-CoA-forming);3-hydroxybutyryl-CoA dehydratase (RXN-11667), EC 4.2.1.150
   (S)-3-hydroxybutanoyl-CoA ⇌ crotonyl-CoA + H2O  (system)
   Genes: WP_003034460.1
   Rhea 26561; KEGG R03026

Genes: WP_003036837.1, WP_020999438.1, WP_003034460.1, WP_041791138.1